One subsystem of Path2Models BMID000000140721, a genome-scale metabolic model of Shigella flexneri serotype 5b (strain 8401): 40 reactions and 78 genes.
The model assigns no subsystems; reactions are grouped by the KEGG pathway of their KEGG reaction, so a group may be only a fragment of its pathway. Arrows are two-way because the pipeline did not curate directions.

1. Acetyl-CoA:acetyl-CoA C-acetyltransferase, EC 2.3.1.16, 2.3.1.9
   CoA + acetoacetyl-CoA(4-) <=> 2 acetyl-CoA(4-)  (intracellular)
   Genes: SFV_2922

2. acetyl-CoA:enzyme N6-(dihydrolipoyl)lysine S-acetyltransferase, EC 2.3.1.12
   dihydrolipoylprotein + acetyl-CoA(4-) <=> CoA + [Dihydrolipoyllysine-residue acetyltransferase] S-acetyldihydrolipoyllysine  (intracellular)
   Genes: SFV_0106 or SFV_0105 or SFV_0107

3. R03270, EC 1.2.4.1
   H(+) + [Dihydrolipoyllysine-residue acetyltransferase] S-acetyldihydrolipoyllysine + Thiamine diphosphate <=> 2-Hydroxyethyl-ThPP + Enzyme N6-(lipoyl)lysine  (intracellular)
   Genes: SFV_0105 or SFV_0106 or SFV_0107

4. pyruvate:thiamin diphosphate acetaldehydetransferase (decarboxylating), EC 1.2.4.1, 2.2.1.6, 4.1.1.1
   H(+) + H(+) + pyruvate + Thiamine diphosphate <=> CO(2) + 2-Hydroxyethyl-ThPP  (intracellular)
   Genes: SFV_0105 or SFV_0068 or SFV_0069 or SFV_3733 or SFV_3734 or SFV_3838 or SFV_3839 or SFV_0106 or SFV_0107 or MetaCyc_GHZM_104_MONOMER or MetaCyc_GHZM_858_MONOMER

5. ATP:oxaloacetate carboxy-lyase (transphosphorylating;phosphoenolpyruvate-forming), EC 4.1.1.49
   CO(2) + ADP + phosphoenolpyruvate <=> ATP + oxaloacetate  (intracellular)
   Genes: SFV_3408 or SFV_4025 or MetaCyc_GHZM_3404_MONOMER

6. (S)-malate:NAD+ oxidoreductase, EC 1.1.1.299, 1.1.1.37, 1.1.1.38
   H(+) + NADH(2-) + oxaloacetate <=> NAD(+) + (S)-malate  (intracellular)
   Genes: SFV_3263 or MetaCyc_GHZM_3259_MONOMER

7. (S)-malate hydro-lyase (fumarate-forming), EC 4.2.1.2
   H2O + fumarate(2-) <=> (S)-malate  (intracellular)
   Genes: SFV_1627 or SFV_1628 or SFV_4108 or MetaCyc_GHZM_1624_MONOMER

8. (S)-malate:NAD+ oxidoreductase (decarboxylating), EC 1.1.1.38, 1.1.1.39, 1.1.1.40, 4.1.1.3
   NAD(+) + (S)-malate <=> NADH(2-) + CO(2) + pyruvate  (intracellular)
   Genes: SFV_1742 or SFV_2507 or MetaCyc_GHZM_1739_MONOMER

9. phosphate:oxaloacetate carboxy-lyase (adding phosphate;phosphoenolpyruvate-forming), EC 4.1.1.31
   H(+) + oxaloacetate + phosphate <=> CO(2) + H2O + phosphoenolpyruvate  (intracellular)
   Genes: SFV_4025 or SFV_3408

10. (S)-Malate:NADP+ oxidoreductase(oxaloacetate-decarboxylating), EC 1.1.1.38, 1.1.1.39, 1.1.1.40, 4.1.1.3
   CO(2) + pyruvate + NADPH <=> NADP(+) + (S)-malate  (intracellular)
   Genes: SFV_2507 or MetaCyc_GHZM_1739_MONOMER or MetaCyc_GHZM_2503_MONOMER

11. acetyl-CoA:glyoxylate C-acetyltransferase (thioester-hydrolysing, carboxymethyl-forming), EC 2.3.3.9, 4.1.3.2
   H2O + acetyl-CoA(4-) + glyoxylate <=> H(+) + CoA + (S)-malate  (intracellular)
   Genes: SFV_3031 or MetaCyc_GHZM_3027_MONOMER

12. (S)-Lactate:oxaloacetate oxidoreductase, EC 1.1.99.7
   pyruvate + (S)-malate <=> (S)-lactate + oxaloacetate  (intracellular)
   Genes: SFV_3926

13. (S)-lactaldehyde:NAD+ oxidoreductase, EC 1.2.1.-, 1.2.1.21, 1.2.1.22
   H2O + (S)-lactaldehyde + NAD(+) <=> 2 H(+) + NADH(2-) + (S)-lactate  (intracellular)
   Genes: SFV_1791 or MetaCyc_GHZM_3941_MONOMER

14. (S)-Lactate:ferricytochrome-c 2-oxidoreductase, EC 1.1.2.3
   2 H(+) + pyruvate + 2 ferrocytochrome c <=> (S)-lactate + 2 ferricytochrome c  (intracellular)
   Genes: SFV_3926

15. (S)-Lactate:NAD+ oxidoreductase, EC 1.1.1.27
   H(+) + NADH(2-) + pyruvate <=> (S)-lactate + NAD(+)  (intracellular)
   Genes: SFV_3926 or MetaCyc_GHZM_3259_MONOMER

16. enzyme N6-(dihydrolipoyl)lysine:NAD+ oxidoreductase, EC 1.8.1.4
   H(+) + NADH(2-) + Enzyme N6-(lipoyl)lysine <=> dihydrolipoylprotein + NAD(+)  (intracellular)
   Genes: SFV_0107 or SFV_0609 or SFV_0610 or SFV_0105 or SFV_0106

17. acetaldehyde:NAD+ oxidoreductase (CoA-acetylating), EC 1.2.1.10
   H(+) + NADH(2-) + acetyl-CoA(4-) <=> CoA + acetaldehyde + NAD(+)  (intracellular)
   Genes: SFV_1253 or MetaCyc_GHZM_1788_MONOMER

18. Acetaldehyde:NAD+ oxidoreductase, EC 1.17.1.4, 1.2.1.18, 1.2.1.19, 1.2.1.21, 1.2.1.22, 1.2.1.24, 1.2.1.28, 1.2.1.3, 1.2.1.31, 1.2.1.32, 1.2.1.36, 1.2.1.39, 1.2.1.41, 1.2.1.46, 1.2.1.47, 1.2.1.48, 1.2.1.5, 1.2.1.69, 1.2.1.8, 1.5.1.12
   H2O + acetaldehyde + NAD(+) <=> 2 H(+) + NADH(2-) + acetate  (intracellular)
   Genes: MetaCyc_GHZM_1788_MONOMER

19. ATP:acetate phosphotransferase, EC 2.7.2.1, 2.7.2.15
   acetyl phosphate(2-) + ADP <=> acetate + ATP  (intracellular)
   Genes: SFV_2363 or MetaCyc_GHZM_2359_MONOMER

20. pyruvate:ubiquinone oxidoreductase, EC 1.2.5.1
   H2O + pyruvate + Ubiquinone <=> CO(2) + acetate + Ubiquinol  (intracellular)
   Genes: SFV_0859

21. ATP:acetate adenylyltransferase, EC 6.2.1.1
   H(+) + acetate + ATP <=> diphosphate(3-) + acetyl AMP  (intracellular)
   Genes: SFV_4142

22. acetyl adenylate:CoA acetyltransferase, EC 6.2.1.1
   H(+) + AMP + acetyl-CoA(4-) <=> CoA + acetyl AMP  (intracellular)
   Genes: SFV_4142

23. diphosphate:acetate phosphotransferase, EC 2.7.2.12
   acetyl phosphate(2-) + phosphate <=> diphosphate(3-) + acetate  (intracellular)
   Genes: SFV_2363

24. Acetate:CoA ligase (ADP-forming), EC 6.2.1.13
   CoA + acetate + ATP <=> acetyl-CoA(4-) + ADP + phosphate  (intracellular)
   Genes: SFV_4142

25. acetyl-CoA:3-methyl-2-oxobutanoate C-acetyltransferase (thioester-hydrolysing, carboxymethyl-forming), EC 2.3.3.13, 4.1.3.12
   H2O + acetyl-CoA(4-) + 3-methyl-2-oxobutanoate <=> H(+) + CoA + (2S)-2-isopropylmalate(2-)  (intracellular)
   Genes: SFV_0066 or MetaCyc_GHZM_66_MONOMER

26. acetyl-CoA:phosphate acetyltransferase, EC 2.3.1.8
   CoA + acetyl phosphate(2-) <=> acetyl-CoA(4-) + phosphate  (intracellular)
   Genes: SFV_2364 or MetaCyc_GHZM_2360_MONOMER

27. Acetyl-CoA:formate C-acetyltransferase, EC 1.97.1.4, 2.3.1.54
   CoA + pyruvate <=> acetyl-CoA(4-) + formate  (intracellular)
   Genes: SFV_0806 or SFV_0903 or SFV_3155 or SFV_4020 or SFV_0105 or SFV_0106 or SFV_0107 or MetaCyc_GHZM_805_MONOMER or MetaCyc_GHZM_902_MONOMER or MetaCyc_GHZM_3151_MONOMER or MetaCyc_GHZM_4016_MONOMER

28. Acetyl-CoA:carbon-dioxide ligase (ADP-forming), EC 6.4.1.2
   H(+) + malonyl-CoA(5-) + ADP + phosphate <=> acetyl-CoA(4-) + ATP + bicarbonate  (intracellular)
   Genes: SFV_0168 or SFV_2385 or SFV_3280 or SFV_3281

29. pyruvate:ferredoxin 2-oxidoreductase (CoA-acetylating), EC 1.2.7.-, 1.2.7.1
   H(+) + CO(2) + reduced ferredoxin + acetyl-CoA(4-) <=> CoA + oxidized ferredoxin + pyruvate  (intracellular)
   Genes: SFV_0105 or SFV_0106 or SFV_0107 or SFV_0806 or SFV_0903 or SFV_3155 or SFV_4020 or SFV_1811

30. ATP:pyruvate 2-O-phosphotransferase, EC 2.7.1.40
   pyruvate + ATP <=> H(+) + ADP + phosphoenolpyruvate  (intracellular)
   Genes: SFV_1699 or SFV_1856 or SFV_2565 or SFV_1522 or MetaCyc_GHZM_1696_MONOMER or MetaCyc_GHZM_1853_MONOMER

31. ATP:pyruvate,water phosphotransferase, EC 2.7.9.2
   H2O + pyruvate + ATP <=> 2 H(+) + AMP + phosphoenolpyruvate + phosphate  (intracellular)
   Genes: SFV_1522 or SFV_1699 or SFV_1856 or MetaCyc_GHZM_1519_MONOMER

32. NTP:pyruvate O2-phosphotransferase, EC 2.7.1.40
   pyruvate + ribonucleoside triphosphate <=> ribonucleoside diphosphate + phosphoenolpyruvate  (intracellular)
   Genes: SFV_1699 or SFV_1856 or SFV_1522

33. GTP:oxaloacetate carboxy-lyase (adding GTP;phosphoenolpyruvate-forming), EC 4.1.1.32
   H(+) + oxaloacetate + GTP <=> CO(2) + GDP(2-) + phosphoenolpyruvate  (intracellular)
   Genes: SFV_3408 or SFV_4025

34. ITP:oxaloacetate carboxy-lyase (adding ITP; phosphoenolpyruvate-forming), EC 4.1.1.32, 4.1.1.49
   H(+) + CO(2) + phosphoenolpyruvate + IDP <=> ITP(3-) + oxaloacetate  (intracellular)
   Genes: SFV_3408 or SFV_4025

35. (S)-malate:NADP+ oxidoreductase, EC 1.1.1.299, 1.1.1.82
   H(+) + oxaloacetate + NADPH <=> NADP(+) + (S)-malate  (intracellular)
   Genes: SFV_3263 or MetaCyc_GHZM_1739_MONOMER

36. pyruvaldehyde:NAD+ oxidoreductase, EC 1.2.1.22, 1.2.1.23, 1.2.1.8
   H2O + methylglyoxal + NAD(+) <=> 2 H(+) + NADH(2-) + pyruvate  (intracellular)
   Genes: SFV_1791

37. (R)-Lactate:NAD+ oxidoreductase, EC 1.1.1.28
   H(+) + NADH(2-) + pyruvate <=> (R)-lactate + NAD(+)  (intracellular)
   Genes: SFV_1805 or SFV_2209 or MetaCyc_GHZM_1802_MONOMER or MetaCyc_GHZM_2205_MONOMER

38. (R)-S-Lactoylglutathione hydrolase, EC 3.1.2.6
   H(+) + (R)-lactate + glutathione <=> (R)-S-lactoylglutathionate(1-) + H2O  (intracellular)
   Genes: SFV_0196 or MetaCyc_GHZM_195_MONOMER

39. (R)-S-Lactoylglutathione methylglyoxal-lyase (isomerizing), EC 4.4.1.5
   methylglyoxal + glutathione <=> (R)-S-lactoylglutathionate(1-)  (intracellular)
   Genes: SFV_1671 or MetaCyc_GHZM_1668_MONOMER

40. Succinate:ubiquinone oxidoreductase, EC 1.3.5.1
   succinate(2-) + Ubiquinone <=> Ubiquinol + fumarate(2-)  (intracellular)
   Genes: SFV_0611 or SFV_0612 or SFV_0613 or SFV_0614 or SFV_4310 or SFV_4311 or SFV_4312 or SFV_4313

Genes: SFV_0105, SFV_0068, SFV_0069, SFV_3733, SFV_3734, SFV_3838, SFV_3839, SFV_0106, SFV_0107, MetaCyc_GHZM_104_MONOMER, MetaCyc_GHZM_858_MONOMER, SFV_1699, SFV_1856, SFV_2565, SFV_1522, MetaCyc_GHZM_1696_MONOMER, MetaCyc_GHZM_1853_MONOMER, SFV_0609, SFV_0610, SFV_3408, SFV_4025, MetaCyc_GHZM_3404_MONOMER, SFV_1627, SFV_1628, SFV_4108, MetaCyc_GHZM_1624_MONOMER, SFV_3263, MetaCyc_GHZM_3259_MONOMER, SFV_2922, SFV_0066, MetaCyc_GHZM_66_MONOMER, SFV_1253, MetaCyc_GHZM_1788_MONOMER, SFV_2364, MetaCyc_GHZM_2360_MONOMER, SFV_2363, MetaCyc_GHZM_2359_MONOMER, MetaCyc_GHZM_1519_MONOMER, SFV_1791, SFV_1671, MetaCyc_GHZM_1668_MONOMER, SFV_1805, SFV_2209, MetaCyc_GHZM_1802_MONOMER, MetaCyc_GHZM_2205_MONOMER, SFV_0196, MetaCyc_GHZM_195_MONOMER, MetaCyc_GHZM_3941_MONOMER, SFV_1742, SFV_2507, MetaCyc_GHZM_1739_MONOMER, SFV_0806, SFV_0903, SFV_3155, SFV_4020, MetaCyc_GHZM_805_MONOMER, MetaCyc_GHZM_902_MONOMER, MetaCyc_GHZM_3151_MONOMER, MetaCyc_GHZM_4016_MONOMER, MetaCyc_GHZM_2503_MONOMER, SFV_3031, MetaCyc_GHZM_3027_MONOMER, SFV_3926, SFV_0859, SFV_4142, SFV_0168, SFV_2385, SFV_3280, SFV_3281, SFV_1811, SFV_0611, SFV_0612, SFV_0613, SFV_0614, SFV_4310, SFV_4311, SFV_4312, SFV_4313

Subsystem: Pyruvate metabolism